A KEGG organism pathway
Organism: Arthrobacter sp. NyZ413 (Prokaryotes > Bacteria > Actinomycetota > Arthrobacter)
Projected from a reference pathway through KEGG orthologs, so not all of it need apply to this organism.

Reactions:
* OPC8-CoA => trans-2-Enoyl-OPC8-CoA. OPC8-CoA + FAD <=> trans-2-Enoyl-OPC8-CoA + FADH2 (R07888, EC 1.3.3.6). Catalysed by acyl-CoA oxidase: ABCW42_11685.
* 3-Oxo-OPC8-CoA => OPC6-CoA. OPC6-CoA + Acetyl-CoA <=> CoA + 3-Oxo-OPC8-CoA (R07891, EC 2.3.1.16). Catalysed by acetyl-CoA acyltransferase: ABCW42_08395.
* OPC6-CoA => trans-2-Enoyl-OPC6-CoA. OPC6-CoA + FAD <=> trans-2-Enoyl-OPC6-CoA + FADH2 (R07892, EC 1.3.3.6). Catalysed by acyl-CoA oxidase: ABCW42_11685.
* 3-Oxo-OPC6-CoA => OPC4-CoA. OPC4-CoA + Acetyl-CoA <=> CoA + 3-Oxo-OPC6-CoA (R07895, EC 2.3.1.16). Catalysed by acetyl-CoA acyltransferase: ABCW42_08395.
* OPC4-CoA => trans-2-Enoyl-OPC4-CoA. OPC4-CoA + FAD <=> trans-2-Enoyl-OPC4-CoA + FADH2 (R07896, EC 1.3.3.6). Catalysed by acyl-CoA oxidase: ABCW42_11685.
* 3-Oxo-OPC4-CoA => (+)-7-Isojasmonic acid CoA. (+)-7-Isojasmonic acid CoA + Acetyl-CoA <=> CoA + 3-Oxo-OPC4-CoA (R07899, EC 2.3.1.16). Catalysed by acetyl-CoA acyltransferase: ABCW42_08395.

The pathway described above: alpha-Linolenic acid metabolism - Arthrobacter sp. NyZ413
KEGG pathway artn00592
Class: Metabolism > Lipid metabolism
